A KEGG organism pathway
Organism: Halomonas sp. 1513 (Prokaryotes > Bacteria > other Gammaproteobacteria > Halomonas)
The steps and any description are KEGG's general ones. This genome's genes are matched to them by orthology.

## Reaction sequence 1 (genes listed for only part of it)
1) Glycine => L-Serine. 5,10-Methylenetetrahydrofolate + Glycine + H2O <=> Tetrahydrofolate + L-Serine (R00945, EC 2.1.2.1). Catalysed by glycine hydroxymethyltransferase: glyA (BWR19_04020), glyA (BWR19_05405).
2) L-Serine => Hydroxypyruvate. L-Serine + Glyoxylate <=> Hydroxypyruvate + Glycine (R00588, EC 2.6.1.45). Catalysed by alanine-glyoxylate transaminase / serine-glyoxylate transaminase / serine-pyruvate transaminase: BWR19_14820.
3) Hydroxypyruvate => D-Glycerate. D-Glycerate + NAD+ <=> Hydroxypyruvate + NADH + H+ (R01388, EC 1.1.1.29). Catalysed by glycerate dehydrogenase: BWR19_09280.
4) D-Glycerate => 2-Phospho-D-glycerate. D-Glycerate + ATP <=> 2-Phospho-D-glycerate + ADP (R08572, EC 2.7.1.165). Catalysed by glycerate 2-kinase: BWR19_00385.
5) 2-Phospho-D-glycerate <=> Phosphoenolpyruvate. 2-Phospho-D-glycerate <=> Phosphoenolpyruvate + H2O (R00658, EC 4.2.1.11). Catalysed by enolase 1/2/3: BWR19_02505.
6) Phosphoenolpyruvate => Oxaloacetate. Orthophosphate + Oxaloacetate <=> H2O + Phosphoenolpyruvate + CO2 (R00345, EC 4.1.1.31). Catalysed by phosphoenolpyruvate carboxylase: BWR19_11720.
7) Oxaloacetate => (S)-Malate. Reaction R00342. No gene is listed for this step.
8) (S)-Malate => L-Malyl-CoA. Reaction R01256. No gene is listed for this step.
9) L-Malyl-CoA => Glyoxylate. Reaction R00473. No gene is listed for this step.
10) Glyoxylate => Glycine. Reaction R00588 (BWR19_14820), as in step 2 of reaction sequence 1.

## Reaction sequence 2 (genes listed for only part of it)
1) D-Ribulose 5-phosphate + Formaldehyde => D-arabino-Hex-3-ulose 6-phosphate. Reaction R05338. No gene is listed for this step.
2) D-arabino-Hex-3-ulose 6-phosphate => D-Fructose 6-phosphate. Reaction R05339. No gene is listed for this step.
3) D-Fructose 6-phosphate => D-Fructose 1,6-bisphosphate. ATP + D-Fructose 6-phosphate <=> ADP + D-Fructose 1,6-bisphosphate (R00756, EC 2.7.1.11). Catalysed by ATP-dependent phosphofructokinase / diphosphate-dependent phosphofructokinase: BWR19_07635.
4) D-Fructose 1,6-bisphosphate <=> D-Glyceraldehyde 3-phosphate. D-Fructose 1,6-bisphosphate <=> Glycerone phosphate + D-Glyceraldehyde 3-phosphate (R01068, EC 4.1.2.13). Catalysed by fructose-bisphosphate aldolase, class II: BWR19_17910; fructose-bisphosphate aldolase, class I: BWR19_17875.

## Further reactions
- Methanol => Formaldehyde. Methanol + 2 Ferricytochrome cL <=> Formaldehyde + 2 Ferrocytochrome cL + 2 H+ (R01146, EC 1.1.2.10). Catalysed by lanthanide-dependent methanol dehydrogenase: BWR19_16685.
- L-Serine => 5,10-Methylenetetrahydromethanopterin. L-Serine + 5,6,7,8-Tetrahydromethanopterin <=> 5,10-Methylenetetrahydromethanopterin + Glycine + H2O (R09099, EC 2.1.2.1). Catalysed by glycine hydroxymethyltransferase: glyA.
- Formate => CO2. Formate + NAD+ <=> H+ + CO2 + NADH (R00519, EC 1.17.1.9). Catalysed by formate dehydrogenase major subunit: BWR19_03960, BWR19_08965; formate dehydrogenase iron-sulfur subunit: BWR19_08960; formate dehydrogenase subunit gamma: BWR19_08955; formate dehydrogenase beta subunit: BWR19_03955.
- Formaldehyde => Formate. Formaldehyde + NAD+ + H2O <=> Formate + NADH + H+ (R00604, EC 1.2.1.46). Catalysed by glutathione-independent formaldehyde dehydrogenase: BWR19_11420.
- Formaldehyde <=> S-(Hydroxymethyl)glutathione. Glutathione + Formaldehyde <=> S-(Hydroxymethyl)glutathione (R06982, EC 4.4.1.22). Catalysed by S-(hydroxymethyl)glutathione synthase: BWR19_16725.
- S-(Hydroxymethyl)glutathione => S-Formylglutathione. S-(Hydroxymethyl)glutathione + NAD+ <=> S-Formylglutathione + NADH + H+ (R06983, EC 1.1.1.284). Catalysed by S-(hydroxymethyl)glutathione dehydrogenase / alcohol dehydrogenase: BWR19_03855, BWR19_16720.
- S-Formylglutathione => Formate. S-Formylglutathione + H2O <=> Formate + Glutathione (R00527, EC 3.1.2.12). Catalysed by S-formylglutathione hydrolase: BWR19_03860.
- Methylamine => N-Methyl-L-glutamate. Methylamine + L-Glutamate <=> Ammonia + N-Methyl-L-glutamate (R01586, EC 2.1.1.21). Catalysed by methylamine---glutamate N-methyltransferase subunit C: BWR19_11230.

The pathway described above: Methane metabolism - Halomonas sp. 1513
KEGG pathway halo00680
Class: Metabolism > Energy metabolism

## Modules complete in this genome
- Serine biosynthesis, glycerate-3P => serine (M00020)
